A KEGG organism pathway
Organism: Vibrio cholerae O1 El Tor MS6 (Prokaryotes > Bacteria > other Gammaproteobacteria > Vibrio)
Derived from the reference map by orthology, which does not show that the pathway is active here.

## Reaction sequence 1
1) Chorismate <=> Isochorismate (R01717, EC 5.4.4.2). Catalysed by isochorismate synthase: MS6_0585; menaquinone-specific isochorismate synthase: MS6_1733.
2) Isochorismate => 2-Succinyl-5-enolpyruvyl-6-hydroxy-3-cyclohexene-1-carboxylate. Isochorismate + 2-Oxoglutarate <=> 2-Succinyl-5-enolpyruvyl-6-hydroxy-3-cyclohexene-1-carboxylate + CO2 (R08165, EC 2.2.1.9). Catalysed by 2-succinyl-5-enolpyruvyl-6-hydroxy-3-cyclohexene-1-carboxylate synthase: MS6_1732.
3) 2-Succinyl-5-enolpyruvyl-6-hydroxy-3-cyclohexene-1-carboxylate => (1R,6R)-6-Hydroxy-2-succinylcyclohexa-2,4-diene-1-carboxylate. 2-Succinyl-5-enolpyruvyl-6-hydroxy-3-cyclohexene-1-carboxylate <=> (1R,6R)-6-Hydroxy-2-succinylcyclohexa-2,4-diene-1-carboxylate + Pyruvate (R08166, EC 4.2.99.20). Catalysed by 2-succinyl-6-hydroxy-2,4-cyclohexadiene-1-carboxylate synthase: MS6_1731.
4) (1R,6R)-6-Hydroxy-2-succinylcyclohexa-2,4-diene-1-carboxylate => 2-Succinylbenzoate. 2-Succinylbenzoate + H2O <=> (1R,6R)-6-Hydroxy-2-succinylcyclohexa-2,4-diene-1-carboxylate (R04031, EC 4.2.1.113). Catalysed by o-succinylbenzoate synthase: MS6_1729.
5) 2-Succinylbenzoate => 2-Succinylbenzoyl-CoA. ATP + 2-Succinylbenzoate + CoA <=> AMP + Diphosphate + 2-Succinylbenzoyl-CoA (R04030, EC 6.2.1.26). Catalysed by o-succinylbenzoate---CoA ligase: MS6_1728.
6) 2-Succinylbenzoyl-CoA <=> 1,4-Dihydroxy-2-naphthoyl-CoA. 2-Succinylbenzoyl-CoA <=> 1,4-Dihydroxy-2-naphthoyl-CoA + H2O (R07263, EC 4.1.3.36). Catalysed by naphthoate synthase: MS6_1730.
7) 1,4-Dihydroxy-2-naphthoyl-CoA => 1,4-Dihydroxy-2-naphthoate. 1,4-Dihydroxy-2-naphthoyl-CoA + H2O <=> 1,4-Dihydroxy-2-naphthoate + CoA (R07262, EC 3.1.2.28). Catalysed by 1,4-dihydroxy-2-naphthoyl-CoA hydrolase: MS6_A0630.
8) 1,4-Dihydroxy-2-naphthoate + all-trans-Polyprenyl diphosphate => Demethylmenaquinol. all-trans-Polyprenyl diphosphate + 1,4-Dihydroxy-2-naphthoate <=> Demethylmenaquinol + Diphosphate + CO2 (R10757, EC 2.5.1.74). Catalysed by 1,4-dihydroxy-2-naphthoate polyprenyltransferase: MS6_2389.
9) Demethylmenaquinol => Menaquinol. Demethylmenaquinol + S-Adenosyl-L-methionine <=> Menaquinol + S-Adenosyl-L-homocysteine (R09736, EC 2.1.1.163). Catalysed by demethylmenaquinone methyltransferase / 2-methoxy-6-polyprenyl-1,4-benzoquinol methylase: MS6_2536.

## Reaction sequence 2
1) Chorismate <=> 4-Hydroxybenzoate. 4-Hydroxybenzoate + Pyruvate <=> Chorismate (R01302, EC 4.1.3.40). Catalysed by chorismate lyase: MS6_2524.
2) 4-Hydroxybenzoate + all-trans-Polyprenyl diphosphate => 4-Hydroxy-3-polyprenylbenzoate. all-trans-Polyprenyl diphosphate + 4-Hydroxybenzoate <=> 4-Hydroxy-3-polyprenylbenzoate + Diphosphate (R05000, EC 2.5.1.39). Catalysed by 4-hydroxybenzoate polyprenyltransferase: MS6_2525.
3) 4-Hydroxy-3-polyprenylbenzoate => 2-Polyprenylphenol. 2-Polyprenylphenol + CO2 <=> 4-Hydroxy-3-polyprenylbenzoate (R04985, EC 4.1.1.98). Catalysed by 4-hydroxy-3-polyprenylbenzoate decarboxylase: MS6_0170; flavin prenyltransferase: MS6_2265.
4) 2-Polyprenylphenol => 2-Polyprenyl-6-hydroxyphenol. 2-Polyprenylphenol + NADPH + H+ + Oxygen <=> 2-Polyprenyl-6-hydroxyphenol + NADP+ + H2O (R08768, EC 1.14.13.240). Catalysed by 2-polyprenylphenol 6-hydroxylase: MS6_2205.
5) 2-Polyprenyl-6-hydroxyphenol => 2-Polyprenyl-6-methoxyphenol. 2-Polyprenyl-6-hydroxyphenol + S-Adenosyl-L-methionine <=> 2-Polyprenyl-6-methoxyphenol + S-Adenosyl-L-homocysteine (R08769, EC 2.1.1.222). Catalysed by 2-polyprenyl-6-hydroxyphenyl methylase / 3-demethylubiquinone-9 3-methyltransferase: MS6_1038.
6) 2-Polyprenyl-6-methoxyphenol => 2-Methoxy-6-all-trans-polyprenyl-1,4-benzoquinol. 2-Polyprenyl-6-methoxyphenol + Oxygen <=> 2-Methoxy-6-all-trans-polyprenyl-1,4-benzoquinol + H2O (R12658, EC 1.14.13.-). Catalysed by 2-octaprenyl-6-methoxyphenol hydroxylase: MS6_2206.
7) 2-Methoxy-6-all-trans-polyprenyl-1,4-benzoquinol => 5-Methoxy-2-methyl-3-(all-trans-polyprenyl)benzene-1,4-diol. S-Adenosyl-L-methionine + 2-Methoxy-6-all-trans-polyprenyl-1,4-benzoquinol <=> S-Adenosyl-L-homocysteine + 5-Methoxy-2-methyl-3-(all-trans-polyprenyl)benzene-1,4-diol (R09737, EC 2.1.1.201). Catalysed by demethylmenaquinone methyltransferase / 2-methoxy-6-polyprenyl-1,4-benzoquinol methylase: MS6_2536.
8) 5-Methoxy-2-methyl-3-(all-trans-polyprenyl)benzene-1,4-diol => 3-Demethylubiquinol. 5-Methoxy-2-methyl-3-(all-trans-polyprenyl)benzene-1,4-diol + Reduced acceptor + Oxygen <=> 3-Demethylubiquinol + Acceptor + H2O (R12067, EC 1.14.99.60). Catalysed by 3-demethoxyubiquinol 3-hydroxylase: MS6_0758.
9) 3-Demethylubiquinol => Ubiquinol. S-Adenosyl-L-methionine + 3-Demethylubiquinol <=> S-Adenosyl-L-homocysteine + Ubiquinol (R12657, EC 2.1.1.64). Catalysed by 2-polyprenyl-6-hydroxyphenyl methylase / 3-demethylubiquinone-9 3-methyltransferase: MS6_1038.

## Reaction sequence 3
1) Chorismate <=> 4-Hydroxybenzoate. Reaction R01302 (MS6_2524), as in step 1 of reaction sequence 2.
2) 4-Hydroxybenzoate + all-trans-Polyprenyl diphosphate => 4-Hydroxy-3-polyprenylbenzoate. Reaction R05000 (MS6_2525), as in step 2 of reaction sequence 2.
3) 4-Hydroxy-3-polyprenylbenzoate => 2-Polyprenylphenol. Reaction R04985 (MS6_0170, MS6_2265), as in step 3 of reaction sequence 2.
4) 2-Polyprenylphenol => 2-Polyprenyl-6-hydroxyphenol. 2-Polyprenylphenol + Prephenate + Acceptor <=> 2-Polyprenyl-6-hydroxyphenol + Phenylpyruvate + CO2 + Reduced acceptor (R13439, EC 1.97.1.15). Catalysed by 2-(all-trans-polyprenyl)phenol 6-hydroxylase (prephenate) UbiU: MS6_0470; 2-(all-trans-polyprenyl)phenol 6-hydroxylase (prephenate) UbiV: MS6_0469.
5) 2-Polyprenyl-6-hydroxyphenol => 2-Polyprenyl-6-methoxyphenol. Reaction R08769 (MS6_1038), as in step 5 of reaction sequence 2.
6) 2-Polyprenyl-6-methoxyphenol => 2-Methoxy-6-all-trans-polyprenyl-1,4-benzoquinol. 2-Polyprenyl-6-methoxyphenol + Prephenate + Acceptor <=> 2-Methoxy-6-all-trans-polyprenyl-1,4-benzoquinol + Phenylpyruvate + CO2 + Reduced acceptor (R13440, EC 1.97.1.15). Catalysed by 2-(all-trans-polyprenyl)phenol 6-hydroxylase (prephenate) UbiU: MS6_0470; 2-(all-trans-polyprenyl)phenol 6-hydroxylase (prephenate) UbiV: MS6_0469.
7) 2-Methoxy-6-all-trans-polyprenyl-1,4-benzoquinol => 5-Methoxy-2-methyl-3-(all-trans-polyprenyl)benzene-1,4-diol. Reaction R09737 (MS6_2536), as in step 7 of reaction sequence 2.
8) 5-Methoxy-2-methyl-3-(all-trans-polyprenyl)benzene-1,4-diol => 3-Demethylubiquinol. 5-Methoxy-2-methyl-3-(all-trans-polyprenyl)benzene-1,4-diol + Prephenate + Acceptor <=> 3-Demethylubiquinol + Phenylpyruvate + CO2 + Reduced acceptor (R13441, EC 1.97.1.15). Catalysed by 2-(all-trans-polyprenyl)phenol 6-hydroxylase (prephenate) UbiU: MS6_0470; 2-(all-trans-polyprenyl)phenol 6-hydroxylase (prephenate) UbiV: MS6_0469.
9) 3-Demethylubiquinol => Ubiquinol. Reaction R12657 (MS6_1038), as in step 9 of reaction sequence 2.

## Further reactions
- Phylloquinone => Phylloquinol. Phylloquinone + NADH + H+ <=> Phylloquinol + NAD+ (R03816, EC 1.6.5.2). Catalysed by NAD(P)H dehydrogenase (quinone): MS6_1919.
- Links 2-Polyprenyl-3-methyl-6-methoxy-1,4-benzoquinone and 2-Polyprenyl-3-methyl-5-hydroxy-6-methoxy-1,4-benzoquinone. 2-Polyprenyl-3-methyl-6-methoxy-1,4-benzoquinone + Reduced acceptor + Oxygen <=> 2-Polyprenyl-3-methyl-5-hydroxy-6-methoxy-1,4-benzoquinone + Acceptor + H2O (R08775, EC 1.14.13.-). Catalysed by 3-demethoxyubiquinol 3-hydroxylase: MS6_0758.
- Menaquinone => Menaquinol. Menaquinone + H+ + NADH <=> Menaquinol + NAD+ (R02964, EC 1.6.5.2). Catalysed by NAD(P)H dehydrogenase (quinone): MS6_1919.
- 3-(4-Hydroxyphenyl)pyruvate => Homogentisate. 3-(4-Hydroxyphenyl)pyruvate + Oxygen <=> Homogentisate + CO2 (R02521, EC 1.13.11.27). Catalysed by 4-hydroxyphenylpyruvate dioxygenase: MS6_1122.
- 2-Polyprenyl-6-methoxyphenol + Oxygen <=> 2-Polyprenyl-6-methoxy-1,4-benzoquinone + H2O (R08773, EC 1.14.13.-). Catalysed by 2-octaprenyl-6-methoxyphenol hydroxylase: MS6_2206.
- 2-Polyprenyl-6-methoxy-1,4-benzoquinone + S-Adenosyl-L-methionine <=> 2-Polyprenyl-3-methyl-6-methoxy-1,4-benzoquinone + S-Adenosyl-L-homocysteine (R08774). Catalysed by demethylmenaquinone methyltransferase / 2-methoxy-6-polyprenyl-1,4-benzoquinol methylase: MS6_2536.

## Other genes on the map
- MS6_0473: putative lipid carrier protein [K24843]

## Compounds on the reference map, across all species
L-Tyrosine; 4-Hydroxybenzoate; p-Coumaroyl-CoA; Chorismate; Geranyl diphosphate; Geranylgeranyl diphosphate; Ubiquinol; trans-Cinnamate; Homogentisate; 4-Coumarate; Menaquinone; Isochorismate; 3-(4-Hydroxyphenyl)pyruvate; Phylloquinone; alpha-Tocopherol; gamma-Tocopherol; 2-Succinylbenzoate; 4-Hydroxybenzoyl-CoA; 2-Succinylbenzoyl-CoA; Phylloquinol; 1,4-Dihydroxy-2-naphthoate; (R)-3-(4-Hydroxyphenyl)lactate; 4-(beta-D-Glucosyloxy)benzoate; all-trans-Nonaprenyl diphosphate; Phytyl diphosphate; 2-Polyprenylphenol; (1R,6R)-6-Hydroxy-2-succinylcyclohexa-2,4-diene-1-carboxylate; Menaquinol; all-trans-Polyprenyl diphosphate; 4-Hydroxy-3-polyprenylbenzoate; Vitamin K1 epoxide; Spirodilactone; Geranylhydroquinone; 2-Phytyl-1,4-naphthoquinone; delta-Tocopherol; beta-Tocopherol; alpha-Tocotrienol; beta-Tocotrienol; gamma-Tocotrienol; delta-Tocotrienol; 1,4-Dihydroxy-2-naphthoyl-CoA; 2-Methyl-6-phytylquinol; 2,3-Dimethyl-5-phytylquinol; 2-Succinyl-5-enolpyruvyl-6-hydroxy-3-cyclohexene-1-carboxylate; Plastoquinol-9; Futalosine; Dehypoxanthine futalosine; Cyclic dehypoxanthine futalosine; 1,4-Dihydroxy-6-naphthoate; Shikonin; 2-Polyprenyl-6-hydroxyphenol; 2-Polyprenyl-6-methoxyphenol; 3,4-Dihydroxy-5-polyprenylbenzoate; 3-Methoxy-4-hydroxy-5-polyprenylbenzoate; 2-Methyl-6-solanyl-1,4-benzoquinol; Geranyl-hydroxybenzoate; 3''-Hydroxy-geranylhydroquinone; Deoxyshikonin; Dihydroechinofuran; Dihydroshikonofuran; Demethylmenaquinol; 2-Methoxy-6-all-trans-polyprenyl-1,4-benzoquinol; 5-Methoxy-2-methyl-3-(all-trans-polyprenyl)benzene-1,4-diol; 2,3-Epoxymenaquinone; 6-Geranylgeranyl-2-methylbenzene-1,4-diol; 6-Geranylgeranyl-2,3-dimethylbenzene-1,4-diol; 3-[(1-Carboxyvinyl)oxy]benzoate; 6-Amino-6-deoxyfutalosine; Demethylphylloquinol; 3-Demethylubiquinol; 2-Carboxy-1,4-naphthoquinone

This pathway is Ubiquinone and other terpenoid-quinone biosynthesis - Vibrio cholerae O1 El Tor MS6.
KEGG pathway vcs00130
Class: Metabolism > Metabolism of cofactors and vitamins

Ubiquinone (UQ), also called coenzyme Q, and plastoquinone (PQ) are electron carriers in oxidative phosphorylation and photosynthesis, respectively. The quinoid nucleus of ubiquinone is derived from the shikimate pathway; 4-hydroxybenzoate is directly formed from chorismate in bacteria, while it can be formed from either chorismate or tyrosine in yeast. The following biosynthesis of terpenoid moiety involves reactions of prenylation, decarboxylation, and three hydroxylations alternating with three methylations. The order of these reactions are somewhat different between bacteria and yeast. Phylloquinone (vitamin K1), menaquinone (vitamin K2), and tocopherol (vitamin E) are fat-soluble vitamins. Phylloquinone is a compound present in all photosynthetic plants serving as a cofactor for photosystem I-mediated electron transport. Menaquinone is an obligatory component of the electron-transfer pathway in bacteria.

## Modules complete in this genome
- Menaquinone biosynthesis, chorismate (+ polyprenyl-PP) => menaquinol (M00116)
- Ubiquinone biosynthesis, prokaryotes, chorismate (+ polyprenyl-PP) => ubiquinol (M00117)
- Ubiquinone biosynthesis, O2-independent, prokaryotes, chorismate (+ polyprenyl-PP) => ubiquinol (M00989)

## Related pathways
- Oxidative phosphorylation; Phenylalanine, tyrosine and tryptophan biosynthesis; Terpenoid backbone biosynthesis
